L-isoleucine biosynthesis III in an organism or community that the file does not name
Subsystem of B_thetaiotaomicron_VPI5482 (cumbof/muODE), a genome-scale metabolic model of an organism or community that the file does not name. It holds 16 reactions and 5 genes.

1. methyloxaloacetate carboxy-lyase (2-oxobutanoate-forming) (rxn00736_c0), EC 4.1.1.112
   H+ + Methyloxaloacetate -> CO2 + 2-Oxobutyrate  (cytosol)
   Genes: NC_004663_1_1732 or NC_004663_1_1739

2. (S)-2-Aceto-2-hydroxybutanoate pyruvate-lyase (carboxylating) (rxn03194_c0), EC 2.2.1.6
   2-Hydroxyethyl-ThPP + 2-Oxobutyrate <-> TPP + 2-Aceto-2-hydroxybutanoate  (cytosol)
   Genes: NC_004663_1_2134

3. pyruvate:thiamin diphosphate acetaldehydetransferase (decarboxylating) (rxn00011_c0), EC 2.2.1.6
   Pyruvate + H+ + TPP -> CO2 + 2-Hydroxyethyl-ThPP  (cytosol)
   Genes: NC_004663_1_2134

4. 2-Acetolactate pyruvate-lyase (carboxylating) (rxn02185_c0), EC 2.2.1.6
   ALCTT + TPP <-> Pyruvate + 2-Hydroxyethyl-ThPP  (cytosol)
   Genes: NC_004663_1_2134

5. pyruvate:pyruvate acetaldehydetransferase (decarboxylating) (rxn00003_c0), EC 2.2.1.6
   2 Pyruvate + H+ -> CO2 + ALCTT  (cytosol)
   Genes: NC_004663_1_2134

6. pyruvate:2-oxobutanoate acetaldehydetransferase (decarboxylating) (rxn08043_c0), EC 2.2.1.6
   Pyruvate + H+ + 2-Oxobutyrate -> CO2 + 2-Aceto-2-hydroxybutanoate  (cytosol)
   Genes: NC_004663_1_2134

7. ketol-acid reductoisomerase (2-Acetolactate) (rxn08764_c0), EC 1.1.1.383
   H+ + NADPH + 2-Aceto-2-hydroxybutanoate <-> NADP + 2,3-Dihydroxy-3-methylvalerate  (cytosol)

8. (R)-2,3-Dihydroxy-3-methylpentanoate hydro-lyase (rxn03437_c0), EC 4.2.1.9
   2,3-Dihydroxy-3-methylvalerate -> H2O + 3MOP  (cytosol)
   Genes: NC_004663_1_2135

9. L-Isoleucine:2-oxoglutarate aminotransferase (rxn01575_c0), EC 2.6.1.42
   2-Oxoglutarate + L-Isoleucine <-> L-Glutamate + 3MOP  (cytosol)
   Genes: NC_004663_1_3994

10. L-Leucine:2-oxoglutarate aminotransferase (rxn00806_c0), EC 2.6.1.42
   2-Oxoglutarate + L-Leucine <-> L-Glutamate + 4MOP  (cytosol)
   Genes: NC_004663_1_3994

11. L-Valine:2-oxoglutarate aminotransferase (rxn00903_c0), EC 2.6.1.42
   2-Oxoglutarate + L-Valine <-> L-Glutamate + 3-Methyl-2-oxobutanoate  (cytosol)
   Genes: NC_004663_1_3994

12. dihydroxy-acid dehydratase (2,3-dihydroxy-3-methylpentanoate) (rxn09889_c0), EC 4.2.1.9
   2,3-Dihydroxy-3-methylvalerate -> H2O + (R)-2-Oxo-3-methylpentanoate  (cytosol)
   Genes: NC_004663_1_2135

13. pyruvate:pyruvate acetaldehydetransferase (decarboxylating) (rxn15021_c0), EC 2.2.1.6
   2 Pyruvate + H+ -> CO2 + (2S)-2-hydroxy-2-methyl-3-oxobutanoate  (cytosol)
   Genes: NC_004663_1_2134

14. (S)-2-Acetolactate pyruvate-lyase (carboxylating) (rxn15491_c0), EC 2.2.1.6
   TPP + (2S)-2-hydroxy-2-methyl-3-oxobutanoate <-> Pyruvate + 2-Hydroxyethyl-ThPP  (cytosol)
   Genes: NC_004663_1_2134

15. 2,3-Dihydroxy-3-methylbutanoate hydro-lyase (rxn00898_c0), EC 4.2.1.9
   2,3-Dihydroxy-isovalerate -> H2O + 3-Methyl-2-oxobutanoate  (cytosol)
   Genes: NC_004663_1_2135

16. (R)-2,3-Dihydroxy-3-methylbutanoate hydro-lyase (rxn15467_c0), EC 4.2.1.9
   (2R)-2,3-dihydroxy-3-methylbutanoate -> H2O + 3-Methyl-2-oxobutanoate  (cytosol)
   Genes: NC_004663_1_2135

Genes: NC_004663_1_2134, NC_004663_1_1732, NC_004663_1_1739, NC_004663_1_3994, NC_004663_1_2135